One subsystem of 1328.24 (emmamglass/Bacterial_Pathogens_GENRE_Database), a genome-scale metabolic model of Streptococcus anginosus: 13 reactions and 8 genes.
The model file names no subsystems; reactions are grouped by the subsystem or pathway that their identifiers have in BiGG, VMH, KEGG or MetaCyc, so a group may be only a fragment of its pathway.
The model names genes by KEGG entries, such as asi:ASU2_01485. These are probably homologs, not this organism's own genes.

1. R05614, EC 2.1.1.64
   2-Octaprenyl-3-methyl-5-hydroxy-6-methoxy-1,4-benzoquinone + S-Adenosyl-L-methionine <=> Ubiquinone-8 + S-Adenosyl-homocysteine + 3 H+  (cytosol)
   Genes: asi:ASU2_01485 or lcd:clem_07615

2. S-Adenosyl-L-Methionine:3-(All-Trans-Octaprenyl)Benzene-1,2-Diol 2-O-Methyltransferase, EC 2.1.1.222
   2-Octaprenyl-6-hydroxyphenol + S-Adenosyl-L-methionine <=> 2-Octaprenyl-6-methoxyphenol + S-Adenosyl-homocysteine + H+  (cytosol)
   Genes: asi:ASU2_01485 or lcd:clem_07615

3. S-Adenosyl-L-Methionine:3-Polyprenylcatechol 1-O-Methyltransferase;, EC 2.1.1.-, 2.1.1.222
   3-Polyprenylcatechol + S-Adenosyl-L-methionine <=> 2-Polyprenyl-6-methoxyphenol + S-Adenosyl-homocysteine + H+  (cytosol)
   Genes: asi:ASU2_01485 or lcd:clem_07615

4. R08781, EC 2.1.1.114, 2.1.1.64
   2-Polyprenyl-3-methyl-5-hydroxy-6-methoxy-1,4-benzoquinone + S-Adenosyl-L-methionine <=> Q + S-Adenosyl-homocysteine  (cytosol)
   Genes: asi:ASU2_01485 or lcd:clem_07615

5. R08774, EC 2.1.1.201
   2-Polyprenyl-6-methoxy-1,4-benzoquinone + S-Adenosyl-L-methionine <=> 2-Polyprenyl-3-methyl-6-methoxy-1,4-benzoquinone + S-Adenosyl-homocysteine + H+  (cytosol)
   Genes: eft:M395_10790 or ssr:SALIVB_0134

6. S-Adenosyl-L-Methione:Demethylmenaquinone Methyltransferase, EC 2.1.1.163
   2dmmq7 + S-Adenosyl-L-methionine <=> S-Adenosyl-homocysteine + H+ + mql7  (cytosol)
   Genes: eft:M395_10790 or ssr:SALIVB_0134

7. S-adenosyl-L-methione:demethylmenaquinol methyltransferase, EC 2.1.1.163
   Demethylmenaquinol + S-Adenosyl-L-methionine <=> S-Adenosyl-homocysteine + H+ + Menaquinol  (cytosol)
   Genes: eft:M395_10790 or ssr:SALIVB_0134

8. Nadh:Menaquinone Oxidoreductase, EC 1.6.5.2
   mql7 + NADH + H+ <=> Menaquinol + NAD  (cytosol)
   Genes: chk:D4L85_04690 or sans:DK43_03330

9. Tyrosine Transaminase, EC 2.6.1.1, 2.6.1.5, 2.6.1.57
   2-Oxoglutarate + L-Tyrosine <=> p-hydroxyphenylpyruvate + L-Glutamate  (cytosol)
   Genes: mdv:C5Q96_00430

10. 5-Enolpyruvoyl-6-Hydroxy-2-Succinylcyclohex-3-Ene-1-Carboxylate Pyruvate-Lyase [(1R,6R)-6-Hydroxy-2-Succinylcyclohexa-2,4-Diene-1-Carboxylate-Forming], EC 4.2.99.20
   2-Succinyl-5-enolpyruvyl-6-hydroxy-3-cyclohexene-1-carboxylate => SHCHC + Pyruvate  (cytosol)
   Genes: gho:AL542_04710

11. rxn03397_c, EC 2.1.1.201
   2-Octaprenyl-6-methoxy-1,4-benzoquinone + S-Adenosyl-L-methionine => 2-Octaprenyl-3-methyl-6-methoxy-1,4-benzoquinone + S-Adenosyl-homocysteine + H+  (cytosol)
   Genes: eft:M395_10790 or ssr:SALIVB_0134

12. rxn04674, EC 2.1.1.163
   Demethylphylloquinone + S-Adenosyl-L-methionine => S-Adenosyl-homocysteine + H+ + Vitamin K1  (cytosol)
   Genes: eft:M395_10790 or ssr:SALIVB_0134

13. Nadh:Phylloquinone Oxidoreductase, EC 1.6.5.2
   Vitamin K1 + AH2 <=> Phytonadiol + A  (cytosol)
   Genes: chk:D4L85_04690 or sans:DK43_03330

Genes: asi:ASU2_01485, lcd:clem_07615, chk:D4L85_04690, sans:DK43_03330, mdv:C5Q96_00430, gho:AL542_04710, eft:M395_10790, ssr:SALIVB_0134

Subsystem: Ubiquinone and other terpenoid-quinone biosynthesis